# Cardiolipin Biosynthesis CL(i-12:0/a-25:0/a-15:0/i-12:0) (SMP0050779, PW051687)

Organism: Homo sapiens
Category: Disease

## Summary
Cardiolipin (CL) is an important component of the inner mitochondrial membrane where it constitutes about 20% of the total lipid composition. It is essential for the optimal function of numerous enzymes that are involved in mitochondrial energy metabolism. (Wikipedia) Cardiolipin biosynthesis occurs mainly in the mitochondria, but there also exists an alternative synthesis route for CDP-diacylglycerol that takes place in the endoplasmic reticulum. This second route may supplement this pathway. All membrane-localized enzymes are coloured dark green in the image. First, dihydroxyacetone phosphate (or glycerone phosphate) from glycolysis is used by the cytosolic enzyme glycerol-3-phosphate dehydrogenase [NAD(+)] to synthesize sn-glycerol 3-phosphate. Second, the mitochondrial outer membrane enzyme glycerol-3-phosphate acyltransferase esterifies an acyl-group to the sn-1 position of sn-glycerol 3-phosphate to form 1-acyl-sn-glycerol 3-phosphate (lysophosphatidic acid or LPA). Third, the enzyme 1-acyl-sn-glycerol-3-phosphate acyltransferase converts LPA into phosphatidic acid (PA or 1,2-diacyl-sn-glycerol 3-phosphate) by esterifying an acyl-group to the sn-2 position of the glycerol backbone. PA is then transferred to the inner mitochondrial membrane to continue cardiolipin synthesis. Fourth, magnesium-dependent phosphatidate cytidylyltransferase catalyzes the conversion of PA into CDP-diacylglycerol. Fifth, CDP-diacylglycerol--glycerol-3-phosphate 3-phosphatidyltransferase synthesizes phosphatidylglycerophosphate (PGP). Sixth, phosphatidylglycerophosphatase and protein-tyrosine phosphatase dephosphorylates PGP to form phosphatidylglycerol (PG). Last, cardiolipin synthase catalyzes the synthesis of cardiolipin by transferring a phosphatidyl group from a second CDP-diacylglycerol to PG. It requires a divalent metal cation cofactor. Newly synthesized cardiolipins undergo remodeling, a process carried out by the enzyme tafazzin. A mutated tafazzin gene disrupts this post-synthetic remodeling and causes Barth syndrome (BTHS), an X-linked human disease (PMID: 16973164). BTHS patients seem to lack acyl specificity and consequently, many potential cardiolipin species can exist (PMID: 16226238).

## Reactions and transport
1. NADH + Dihydroxyacetone phosphate + Hydrogen Ion => NAD + Glycerol 3-phosphate; catalyst: Glycerol-3-phosphate dehydrogenase [NAD(+)], cytoplasmic (GPD1)
2. Isododecanoyl-CoA + Glycerol 3-phosphate => Coenzyme A + LPA(i-12:0/0:0); catalyst: Glycerol-3-phosphate acyltransferase 1, mitochondrial (GPAM)
3. LPA(i-12:0/0:0) + Anteisopentacosanoyl-CoA => Coenzyme A + PA(i-12:0/a-25:0); catalyst: 1-acyl-sn-glycerol-3-phosphate acyltransferase epsilon (AGPAT5)
4. PA(i-12:0/a-25:0) + Cytidine triphosphate => CDP-DG(i-12:0/a-25:0) + Pyrophosphate; catalyst: Phosphatidate cytidylyltransferase 2 (CDS2); EC 2.7.7.41
5. CDP-DG(i-12:0/a-25:0) + Glycerol 3-phosphate => Cytidine monophosphate + PGP(i-12:0/a-25:0); catalyst: CDP-diacylglycerol--glycerol-3-phosphate 3-phosphatidyltransferase, mitochondrial (PGS1); EC 2.7.8.5
6. Water + PGP(i-12:0/a-25:0) => PG(i-12:0/a-25:0) + Phosphate; catalyst: Phosphatidylglycerophosphatase and protein-tyrosine phosphatase 1 (PTPMT1)
7. PG(i-12:0/a-25:0) + CDP-DG(a-15:0/i-12:0) => Cytidine monophosphate + CL(i-12:0/a-25:0/a-15:0/i-12:0); catalyst: Cardiolipin synthase (CRLS1)

## Linked pathways
Glycolysis via Dihydroxyacetone phosphate

## Proteins
Phosphatidate cytidylyltransferase 2 (CDS2, O95674); Cardiolipin synthase (CRLS1, Q9UJA2); CDP-diacylglycerol--glycerol-3-phosphate 3-phosphatidyltransferase, mitochondrial (PGS1, Q32NB8); Glycerol-3-phosphate acyltransferase 1, mitochondrial (GPAM, Q9HCL2); Glycerol-3-phosphate dehydrogenase [NAD(+)], cytoplasmic (GPD1, P21695); Phosphatidylglycerophosphatase and protein-tyrosine phosphatase 1 (PTPMT1, Q8WUK0); 1-acyl-sn-glycerol-3-phosphate acyltransferase epsilon (AGPAT5, Q9NUQ2)

## Metabolites
Anteisopentacosanoyl-CoA; CDP-DG(a-15:0/i-12:0); CDP-DG(i-12:0/a-25:0); CL(i-12:0/a-25:0/a-15:0/i-12:0); Coenzyme A; Cytidine monophosphate; Cytidine triphosphate; Dihydroxyacetone phosphate; Glycerol 3-phosphate; Hydrogen Ion; Isododecanoyl-CoA; LPA(i-12:0/0:0); NAD; NADH; PA(i-12:0/a-25:0); PG(i-12:0/a-25:0); PGP(i-12:0/a-25:0); Phosphate; Pyrophosphate; Water

## References
PMID 16678169, PMID 21173190, PMID 22409430, PMID 18238778, PMID 16460752, PMID 24549054, PMID 7772607, PMID 14702039, PMID 17974005